Cardiolipin Biosynthesis CL(14:0/22:5(7Z,10Z,13Z,16Z,19Z)/20:3(11Z,14Z,17Z)/22:6(4Z,7Z,10Z,13Z,16Z,19Z)) (PW304931)

Organism: Mus musculus
Category: Metabolic
Propagated by homology from PW222954

Summary:
Cardiolipin (CL) is an important component of the inner mitochondrial membrane where it constitutes about 20% of the total lipid composition. It is essential for the optimal function of numerous enzymes that are involved in mitochondrial energy metabolism (Wikipedia). Cardiolipin biosynthesis occurs mainly in the mitochondria, but there also exists an alternative synthesis route for CDP-diacylglycerol that takes place in the endoplasmic reticulum. This second route may supplement this pathway. All membrane-localized enzymes are coloured dark green in the image. First, dihydroxyacetone phosphate (or glycerone phosphate) from glycolysis is used by the cytosolic enzyme glycerol-3-phosphate dehydrogenase [NAD(+)] to synthesize sn-glycerol 3-phosphate. Second, the mitochondrial outer membrane enzyme glycerol-3-phosphate acyltransferase esterifies an acyl-group to the sn-1 position of sn-glycerol 3-phosphate to form 1-acyl-sn-glycerol 3-phosphate (lysophosphatidic acid or LPA). Third, the enzyme 1-acyl-sn-glycerol-3-phosphate acyltransferase converts LPA into phosphatidic acid (PA or 1,2-diacyl-sn-glycerol 3-phosphate) by esterifying an acyl-group to the sn-2 position of the glycerol backbone. PA is then transferred to the inner mitochondrial membrane to continue cardiolipin synthesis. Fourth, magnesium-dependent phosphatidate cytidylyltransferase catalyzes the conversion of PA into CDP-diacylglycerol. Fifth, CDP-diacylglycerol--glycerol-3-phosphate 3-phosphatidyltransferase synthesizes phosphatidylglycerophosphate (PGP). Sixth, phosphatidylglycerophosphatase and protein-tyrosine phosphatase dephosphorylates PGP to form phosphatidylglycerol (PG). Last, cardiolipin synthase catalyzes the synthesis of cardiolipin by transferring a phosphatidyl group from a second CDP-diacylglycerol to PG. It requires a divalent metal cation cofactor.

Proteins:
Glycerol-3-phosphate dehydrogenase [NAD(+)], cytoplasmic (Gpd1, P13707); Glycerol-3-phosphate dehydrogenase [NAD(+)], cytoplasmic (Gpd1, Q5DTS5); 1-Acyl-sn-glycerol-3-phosphate acyltransferase epsilon (Agpat5, Q9D1E8); 1-acyl-sn-glycerol-3-phosphate acyltransferase epsilon (Agpat5, Q8CGN6); Phosphatidate cytidylyltransferase 2 (Cds2, Q99L43); Phosphatidate cytidylyltransferase 2 (Cds2, Q6NSU1); CDP-diacylglycerol--glycerol-3-phosphate 3-phosphatidyltransferase, mitochondrial (Pgs1, Q8BHF7); CDP-diacylglycerol--glycerol-3-phosphate 3-phosphatidyltransferase, mitochondrial (Pgs1, Q8R4R7); Phosphatidylglycerophosphatase and protein-tyrosine phosphatase 1 (Ptpmt1, Q66GT5); Phosphatidylglycerophosphatase and protein-tyrosine phosphatase 1 (Ptpmt1, Q9D622); Glycerol-3-phosphate acyltransferase; Cardiolipin synthase

Genes in the diagram:
Gpam, Crls1

Metabolites:
CDP-DG(14:0/18:1(9Z)); Coenzyme A; Cytidine monophosphate; Cytidine triphosphate; Dihydroxyacetone phosphate; Glycerol 3-phosphate; Hydrogen Ion; LysoPA(14:0/0:0); NAD; NADH; Oleoyl-CoA; PA(14:0/18:1(9Z)); PG(16:0/16:0); PGP(14:0/18:1(9Z)); Phosphate; Pyrophosphate; Tetradecanoyl-CoA ; Water

Reactions among these elements:
1. Dihydroxyacetone phosphate + NADH => Glycerol 3-phosphate + NAD; catalysed by Glycerol-3-phosphate dehydrogenase [NAD(+)], cytoplasmic (Gpd1)
2. CDP-DG(14:0/18:1(9Z)) + Glycerol 3-phosphate => PGP(14:0/18:1(9Z)) + Cytidine monophosphate; catalysed by CDP-diacylglycerol--glycerol-3-phosphate 3-phosphatidyltransferase, mitochondrial
3. Tetradecanoyl-CoA  + Glycerol 3-phosphate => Coenzyme A + LysoPA(14:0/0:0); catalysed by Glycerol-3-phosphate acyltransferase (Gpam), glycerol-3-phosphate acyltransferase
4. LysoPA(14:0/0:0) + Oleoyl-CoA => Coenzyme A + PA(14:0/18:1(9Z)); catalysed by 1-Acyl-sn-glycerol-3-phosphate acyltransferase epsilon